A KEGG organism pathway
Organism: Secondary endosymbiont of Heteropsylla cubana (Prokaryotes > Bacteria > Enterobacteria > unclassified aphid symbionts)
Derived from the reference map by orthology, which does not show that the pathway is active here.

Reactions
* meso-2,6-Diaminoheptanedioate => UDP-N-acetylmuramoyl-L-alanyl-gamma-D-glutamyl-meso-2,6-diaminopimelate. ATP + UDP-N-acetylmuramoyl-L-alanyl-D-glutamate + meso-2,6-Diaminoheptanedioate <=> ADP + Orthophosphate + UDP-N-acetylmuramoyl-L-alanyl-gamma-D-glutamyl-meso-2,6-diaminopimelate (R02788, EC 6.3.2.13). Catalysed by UDP-N-acetylmuramoyl-L-alanyl-D-glutamate--2,6-diaminopimelate ligase: A35E_00400.
* UDP-N-acetylmuramoyl-L-alanyl-gamma-D-glutamyl-meso-2,6-diaminopimelate => UDP-N-acetylmuramoyl-L-alanyl-D-glutamyl-6-carboxy-L-lysyl-D-alanyl-D-alanine. ATP + UDP-N-acetylmuramoyl-L-alanyl-gamma-D-glutamyl-meso-2,6-diaminopimelate + D-Alanyl-D-alanine <=> ADP + Orthophosphate + UDP-N-acetylmuramoyl-L-alanyl-D-glutamyl-6-carboxy-L-lysyl-D-alanyl-D-alanine (R04617, EC 6.3.2.10). Catalysed by UDP-N-acetylmuramoyl-tripeptide--D-alanyl-D-alanine ligase: A35E_00399.

Name of this pathway: Lysine biosynthesis - Secondary endosymbiont of Heteropsylla cubana
KEGG pathway sehc00300
Class: Metabolism > Amino acid metabolism
